Carbohydrates and related molecules in an organism or community that the file does not name
Subsystem of SRR9205614.asm1 (Gibbons-Lab/2021_microbiome_course_data), a genome-scale metabolic model of an organism or community that the file does not name. It holds 10 reactions and 9 genes.
The model file names no subsystems; reactions are grouped by the subsystem or pathway that their identifiers have in BiGG, VMH, KEGG or MetaCyc, so a group may be only a fragment of its pathway.

- L-Arabinose + H+ + NADPH <-> L Arabinitol + NADP+ in the cytosol. Arabinose reductase (EC 1.1.1.2, 1.1.1.21), encoded by k141_101_5.
- D Galactarate -> 5 Dehydro 4 deoxy D glucarate + H2O in the cytosol. Galactarate dehydratase (EC 4.2.1.42), encoded by k141_105_53.
- 5 Dehydro 4 deoxy D glucarate -> 2 Hydroxy 3 oxopropanoate + Pyruvate in the cytosol. 5 dehydro 4 deoxyglucarate aldolase (EC 4.1.2.20), no gene assigned.
- (R)-Glycerate + NAD+ <-> 2 Hydroxy 3 oxopropanoate + H+ + NADH in the cytosol. 2 hydroxy 3 oxopropionate reductase  NAD (EC 1.1.1.60), no gene assigned.
- 2 Glyoxylate + H+ -> 2 Hydroxy 3 oxopropanoate + CO2 in the cytosol. Glyoxalate carboligase (EC 4.1.1.47), encoded by k141_116_5.
- ATP + D Gluconate <-> 6-Phospho-D-gluconate + ADP + H+ in the cytosol. Gluconokinase (EC 2.7.1.12), encoded by k141_55_176.
- 2-Inosose + ATP -> ADP + Dihydroxyacetone phosphate + 2 H+ + Malonate semialdehyde in the cytosol. Inositol catabolic reactions  lumped, encoded by k141_116_5 and k141_14_23 and k141_82_60.
- Alpha L Arabinan + 3 H2O -> 3 L-Arabinose in the extracellular space. Alpha N arabinofuranosidase, encoded by k141_92_90.
- Beta D glucose 6 phosphate <-> Beta D Glucose 1 phosphate in the cytosol. B phosphoglucomutase (EC 5.4.2.6), encoded by k141_26_59.
- FADH2 [cytosol] + 2 H+ [extracellular space] + Menaquinone 7 [cytosol] -> FAD [cytosol] + 2 H+ [cytosol] + Menaquinol 7 [cytosol]. Succinate dehydrogenase, encoded by k141_17_65.